blankName (emilpaulitz/PCM): genome-scale metabolic model of Synechocystis sp. PCC 6803
File iSynCJ816_curated.xml in the GitHub repository emilpaulitz/PCM.
This file was generated using the exportModel function in RAVEN Toolbox 2 and OutputSBML in libSBML

The model has 1051 reactions, 933 metabolites and 803 genes. Metabolites by compartment: cytosol 770, extracellular 54, periplasm 54, thylakoidMembrane 29, cytosolicMembrane 10, carboxysome 9, thylakoidLumen 7.

Subsystems (reactions, genes):
- Transport: 122, 101
- Fatty acid biosynthesis: 105, 20
- Porphyrin and chlorophyll metabolism: 50, 56
- Exchange reactions: 49, 0
- Purine metabolism: 47, 48
- Arginine and proline metabolism: 43, 31
- Glycerolipid metabolism: 38, 10
- Reactions with no subsystem: 36, 85
- Phenylalanine tyrosine and tryptophan biosynthesis: 35, 33
- Pyrimidine metabolism: 29, 25
- Glycolysis/Gluconeogenesis: 28, 28
- Galactolipids metabolism: 27, 2
- Sulfur Cysteine and methionine metabolism: 26, 29
- Pyruvate metabolism: 22, 30
- Ubiquinone and other pterpenoids biosynthesis: 21, 18
- Glyoxylate and dicarboxylate metabolism: 20, 22
- Oxidative phosphorylation: 20, 96
- Folate biosynthesis: 19, 14
- Pentose phosphate pathway: 18, 13
- Valine leucine and isoleucine biosynthesis: 16, 13
- Starch and sucrose metabolism: 15, 14
- Alanine, aspartate and glutamate metabolism: 14, 16
- Carotenoid Biosynthesis: 14, 7
- Terpenoid backbone biosynthesis: 14, 9
- Lysine metabolism: 13, 12
- Riboflavin metabolism: 12, 10
- Nitrogen metabolism: 12, 14
- Histidine metabolism: 12, 13
- Peptidoglycan biosynthesis: 11, 14
- Pantothenate and CoA biosynthesis: 11, 9
- Others: 10, 7
- Vitamin B6 metabolism: 10, 6
- Sulfolipid Biosynthesis: 10, 2
- Urea cycle and metabolism of amino groups: 9, 9
- Nicotinate and nicotinamide metabolism: 9, 8
- Glutamate metabolism: 9, 11
- Citrate cycle (TCA cycle): 8, 8
- Thiamine metabolism: 8, 5
- Carbon fixation: 8, 9
- Modeling: 8, 0
- Fructose and mannose metabolism: 8, 12
- Aminosugars metabolism: 7, 5
- Sterol biosynthesis: 6, 5
- Nucleotide sugars metabolism: 5, 7
- Lipopolysaccharide biosynthesis: 5, 5
- Biomass: 4, 0
- Glutathione metabolism: 4, 7
- PHB byosynthesis: 3, 4
- C5-Branched dibasic acid metabolism: 3, 5
- General: 3, 0
- Biotin metabolism: 3, 3
- Hydrogen production: 3, 5
- Steroid biosynthesis: 3, 2
- Cyanophycin metabolism: 2, 2
- Inositol phosphate metabolism: 2, 5
- tRNA biosynthesis: 2, 2

Biomass reaction Autotrophic Biomass Growth: 0.000223 10-Formyltetrahydrofolate [cytosol] + 0.000223 5-Methyltetrahydrofolate [cytosol] + 0.000279 Acetyl-CoA [cytosol] + 0.000223 Cobamide coenzyme [cytosol] + 0.39075 L-Alanine [cytosol] + 0.000223 S-Adenosyl-L-methionine [cytosol] + 0.23195 L-Arginine [cytosol] + 0.18658 L-Asparagine [cytosol] + 0.23149 L-Aspartate [cytosol] + 0.00026324 alpha-Tocopherol [cytosol] + 53.4862 ATP [cytosol] + 0.0034222 beta-Carotene [cytosol] + 1.4478e-05 beta-Tocopherol [cytosol] + 0.004512 Calcium cation [cytosol] + 0.021191 Chlorophyll a [cytosol] + 0.000223 Chorismate [cytosol] + 0.0001675 CoA [cytosol] + 0.0030293 Cobalt ion [cytosol] + 0.1241 CTP [cytosol] + 0.003008 Copper [cytosol] + 0.045834 L-Cysteine [cytosol] + 0.026311 dATP [cytosol] + 0.024022 dCTP [cytosol] + 0.020767 Digalactosyl-diacylglycerol(n-C16) [cytosol] + 0.0015338 Digalactosyl-diacylglycerol(n-C16_1) [cytosol] + 0.0003552 Digalactosyl-diacylglycerol(n-C18_0) [cytosol] + 0.00046418 Digalactosyl-diacylglycerol(n-C18_1) [cytosol] + 0.00046418 Digalactosyl-diacylglycerol(n-C18_1) [cytosol] + 0.0053017 Digalactosyl-diacylglycerol(n-C18_2) [cytosol] + 0.011532 Digalactosyl-diacylglycerol(n-C18_3) [cytosol] + 0.00015136 Digalactosyl-diacylglycerol(n-C18_3) [cytosol] + 0.00062563 Digalactosyl-diacylglycerol(n-C18_4) [cytosol] + 0.024092 dGTP [cytosol] + 0.00022376 delta-Tocopherol [cytosol] + 0.026402 dTTP [cytosol] + 0.025228 Peptidoglycan [periplasm] + 0.0025182 Echinenone [cytosol] + 0.0002233 FAD [cytosol] + 0.006816 Fe2+ [cytosol] + 0.006816 Fe3+ [cytosol] + 0.0016142 gamma-Carotene [cytosol] + 0.25602 L-Glutamine [cytosol] + 0.27871 L-Glutamate [cytosol] + 0.33982 Glycine [cytosol] + 0.21031 Glycogen [cytosol] + 0.000223 Glutathione [cytosol] + 1.4478e-05 gamma-Tocopherol [cytosol] + 0.13259 GTP [cytosol] + 48.7499 H2O [cytosol] + 0.000223 Heme A [cytosol] + 0.000223 Heme O [cytosol] + 0.085649 L-Histidine [cytosol] + 0.28889 L-Isoleucine [cytosol] + 0.1692 Potassium cation [cytosol] + 0.52501 L-Leucine [cytosol] + 0.025228 Lipid A disaccharide [cytosol] + 0.1926 L-Lysine [cytosol] + 3.1267e-05 Malonyl-CoA [cytosol] + 0.090279 L-Methionine [cytosol] + 0.0075733 Magnesium cation [cytosol] + 0.030329 1,2-Diacyl-3-beta-D-galactosyl-sn-glycerol (n-C16) [cytosol] + 0.0017653 1,2-Diacyl-3-beta-D-galactosyl-sn-glycerol (n-C16_1) [cytosol] + 7.8137e-05 1,2-Diacyl-3-beta-D-galactosyl-sn-glycerol (n-C18_0) [cytosol] + 0.00072349 1,2-Diacyl-3-beta-D-galactosyl-sn-glycerol (n-C18_1) [cytosol] + 0.00072349 1,2-Diacyl-3-beta-D-galactosyl-sn-glycerol (n-C18_1) [cytosol] + 0.0096572 1,2-Diacyl-3-beta-D-galactosyl-sn-glycerol (n-C18_2) [cytosol] + 0.014397 1,2-Diacyl-3-beta-D-galactosyl-sn-glycerol (n-C18_3) [cytosol] + 7.2349e-05 1,2-Diacyl-3-beta-D-galactosyl-sn-glycerol (n-C18_3) [cytosol] + 0.00043409 1,2-Diacyl-3-beta-D-galactosyl-sn-glycerol (n-C18_4) [cytosol] + 0.0002233 5,10-Methylenetetrahydrofolate [cytosol] + 0.003029 Manganese [cytosol] + 0.0030293 Molybdate [cytosol] + 0.003787 Sodium cation [cytosol] + 0.0017867 NAD+ [cytosol] + 4.4667e-05 NADH [cytosol] + 0.00011167 NADP+ [cytosol] + 0.000335 NADPH [cytosol] + 0.01136 NH4+ [cytosol] + 0.0079965 Phosphatidylglycerol (dihexadecanoyl, n-C16_0) [cytosol] + 0.00013632 Phosphatidylglycerol (dihexadec-9-enoyl, n-C16_1) [cytosol] + 0.00027416 Phosphatidylglycerol (dioctadecanoyl, n-C18_0) [cytosol] + 0.00051025 Phosphatidylglycerol (dioctadec-9-enoyl, n-C18_1) [cytosol] + 0.00051025 Phosphatidylglycerol (dioctadec-enoyl, n-C18_1) [cytosol] + 0.0051823 Phosphatidylglycerol (dioctadec-9-12-dienoyl, n-C18_2) [cytosol] + 1e-06 Phosphatidylglycerol (dioctadec-6-9-12-trienoyl, n-C18_3) [cytosol] + 0.0012947 Phosphatidylglycerol (dioctadec-9-12-15-trienoyl, n-C18_3) [cytosol] + 1e-06 Phosphatidylglycerol (dioctadec-6-9-12-15-tetraenoyl, n-C18_4) [cytosol] + 0.18473 L-Phenylalanine [cytosol] + 0.00022333 Heme [cytosol] + 0.0016444 Phylloquinone [cytosol] + 0.23611 L-Proline [cytosol] + 0.03327 Putrescine [cytosol] + 0.00022333 Riboflavin [cytosol] + 0.26713 L-Serine [cytosol] + 0.003787 Sulfate [cytosol] + 0.0067443 Spermidine [cytosol] + 0.023887 Sulfoquinovosyldiacylglycerol (n-C16_0) [cytosol] + 0.0027596 Sulfoquinovosyldiacylglycerol (n-C16_1) [cytosol] + 0.00052434 Sulfoquinovosyldiacylglycerol (n-C18_0) [cytosol] + 0.0030684 Sulfoquinovosyldiacylglycerol (n-C18_1) [cytosol] + 0.0030684 Sulfoquinovosyldiacylglycerol (n-C18_1) [cytosol] + 0.0081564 Sulfoquinovosyldiacylglycerol (n-C18_2) [cytosol] + 0.00025246 Sulfoquinovosyldiacylglycerol (n-C18_3) [cytosol] + 0.00034956 Sulfoquinovosyldiacylglycerol (n-C18_3) [cytosol] + 1e-06 Sulfoquinovosyldiacylglycerol (n-C18_4) [cytosol] + 9.8267e-05 Succinyl-CoA [cytosol] + 0.00022333 Tetrahydrofolate [cytosol] + 0.25278 L-Threonine [cytosol] + 0.071297 L-Tryptophan [cytosol] + 0.13426 L-Tyrosine [cytosol] + 5.353e-05 di-trans,poly-cis-Undecaprenyl diphosphate [cytosol] + 0.13735 UTP [cytosol] + 0.31019 L-Valine [cytosol] + 0.0029056 Zeaxanthin [cytosol] + 0.003008 Zinc cation [cytosol] => 53.35 ADP [cytosol] + Biomass [cytosol] + 53.35 H+ [cytosol] + 53.3462 Orthophosphate [cytosol] + 0.63107 Diphosphate [cytosol]

Biomass reaction Heterotrophic Biomass Growth: 0.000223 10-Formyltetrahydrofolate [cytosol] + 0.000223 5-Methyltetrahydrofolate [cytosol] + 0.000279 Acetyl-CoA [cytosol] + 0.000223 Cobamide coenzyme [cytosol] + 0.39075 L-Alanine [cytosol] + 0.000223 S-Adenosyl-L-methionine [cytosol] + 0.23195 L-Arginine [cytosol] + 0.18658 L-Asparagine [cytosol] + 0.23149 L-Aspartate [cytosol] + 0.00026324 alpha-Tocopherol [cytosol] + 39.3462 ATP [cytosol] + 0.0034222 beta-Carotene [cytosol] + 1.4478e-05 beta-Tocopherol [cytosol] + 0.004512 Calcium cation [cytosol] + 0.021191 Chlorophyll a [cytosol] + 0.000223 Chorismate [cytosol] + 0.0001675 CoA [cytosol] + 0.0030293 Cobalt ion [cytosol] + 0.1241 CTP [cytosol] + 0.003008 Copper [cytosol] + 0.045834 L-Cysteine [cytosol] + 0.026311 dATP [cytosol] + 0.024022 dCTP [cytosol] + 0.020767 Digalactosyl-diacylglycerol(n-C16) [cytosol] + 0.0015338 Digalactosyl-diacylglycerol(n-C16_1) [cytosol] + 0.0003552 Digalactosyl-diacylglycerol(n-C18_0) [cytosol] + 0.00046418 Digalactosyl-diacylglycerol(n-C18_1) [cytosol] + 0.00046418 Digalactosyl-diacylglycerol(n-C18_1) [cytosol] + 0.0053017 Digalactosyl-diacylglycerol(n-C18_2) [cytosol] + 0.011532 Digalactosyl-diacylglycerol(n-C18_3) [cytosol] + 0.00015136 Digalactosyl-diacylglycerol(n-C18_3) [cytosol] + 0.00062563 Digalactosyl-diacylglycerol(n-C18_4) [cytosol] + 0.024092 dGTP [cytosol] + 0.00022376 delta-Tocopherol [cytosol] + 0.026402 dTTP [cytosol] + 0.025228 Peptidoglycan [periplasm] + 0.0025182 Echinenone [cytosol] + 0.0002233 FAD [cytosol] + 0.006816 Fe2+ [cytosol] + 0.006816 Fe3+ [cytosol] + 0.0016142 gamma-Carotene [cytosol] + 0.25602 L-Glutamine [cytosol] + 0.27871 L-Glutamate [cytosol] + 0.33982 Glycine [cytosol] + 0.000223 Glutathione [cytosol] + 1.4478e-05 gamma-Tocopherol [cytosol] + 0.13259 GTP [cytosol] + 34.6099 H2O [cytosol] + 0.000223 Heme A [cytosol] + 0.000223 Heme O [cytosol] + 0.085649 L-Histidine [cytosol] + 0.28889 L-Isoleucine [cytosol] + 0.1692 Potassium cation [cytosol] + 0.52501 L-Leucine [cytosol] + 0.025228 Lipid A disaccharide [cytosol] + 0.1926 L-Lysine [cytosol] + 3.1267e-05 Malonyl-CoA [cytosol] + 0.090279 L-Methionine [cytosol] + 0.0075733 Magnesium cation [cytosol] + 0.030329 1,2-Diacyl-3-beta-D-galactosyl-sn-glycerol (n-C16) [cytosol] + 0.0017653 1,2-Diacyl-3-beta-D-galactosyl-sn-glycerol (n-C16_1) [cytosol] + 7.8137e-05 1,2-Diacyl-3-beta-D-galactosyl-sn-glycerol (n-C18_0) [cytosol] + 0.00072349 1,2-Diacyl-3-beta-D-galactosyl-sn-glycerol (n-C18_1) [cytosol] + 0.00072349 1,2-Diacyl-3-beta-D-galactosyl-sn-glycerol (n-C18_1) [cytosol] + 0.0096572 1,2-Diacyl-3-beta-D-galactosyl-sn-glycerol (n-C18_2) [cytosol] + 0.014397 1,2-Diacyl-3-beta-D-galactosyl-sn-glycerol (n-C18_3) [cytosol] + 7.2349e-05 1,2-Diacyl-3-beta-D-galactosyl-sn-glycerol (n-C18_3) [cytosol] + 0.00043409 1,2-Diacyl-3-beta-D-galactosyl-sn-glycerol (n-C18_4) [cytosol] + 0.0002233 5,10-Methylenetetrahydrofolate [cytosol] + 0.003029 Manganese [cytosol] + 0.0030293 Molybdate [cytosol] + 0.003787 Sodium cation [cytosol] + 0.0017867 NAD+ [cytosol] + 4.4667e-05 NADH [cytosol] + 0.00011167 NADP+ [cytosol] + 0.000335 NADPH [cytosol] + 0.01136 NH4+ [cytosol] + 0.0079965 Phosphatidylglycerol (dihexadecanoyl, n-C16_0) [cytosol] + 0.00013632 Phosphatidylglycerol (dihexadec-9-enoyl, n-C16_1) [cytosol] + 0.00027416 Phosphatidylglycerol (dioctadecanoyl, n-C18_0) [cytosol] + 0.00051025 Phosphatidylglycerol (dioctadec-9-enoyl, n-C18_1) [cytosol] + 0.00051025 Phosphatidylglycerol (dioctadec-enoyl, n-C18_1) [cytosol] + 0.0051823 Phosphatidylglycerol (dioctadec-9-12-dienoyl, n-C18_2) [cytosol] + 1e-06 Phosphatidylglycerol (dioctadec-6-9-12-trienoyl, n-C18_3) [cytosol] + 0.0012947 Phosphatidylglycerol (dioctadec-9-12-15-trienoyl, n-C18_3) [cytosol] + 1e-06 Phosphatidylglycerol (dioctadec-6-9-12-15-tetraenoyl, n-C18_4) [cytosol] + 0.18473 L-Phenylalanine [cytosol] + 0.00022333 Heme [cytosol] + 0.0016444 Phylloquinone [cytosol] + 0.23611 L-Proline [cytosol] + 0.03327 Putrescine [cytosol] + 0.00022333 Riboflavin [cytosol] + 0.26713 L-Serine [cytosol] + 0.003787 Sulfate [cytosol] + 0.0067443 Spermidine [cytosol] + 0.023887 Sulfoquinovosyldiacylglycerol (n-C16_0) [cytosol] + 0.0027596 Sulfoquinovosyldiacylglycerol (n-C16_1) [cytosol] + 0.00052434 Sulfoquinovosyldiacylglycerol (n-C18_0) [cytosol] + 0.0030684 Sulfoquinovosyldiacylglycerol (n-C18_1) [cytosol] + 0.0030684 Sulfoquinovosyldiacylglycerol (n-C18_1) [cytosol] + 0.0081564 Sulfoquinovosyldiacylglycerol (n-C18_2) [cytosol] + 0.00025246 Sulfoquinovosyldiacylglycerol (n-C18_3) [cytosol] + 0.00034956 Sulfoquinovosyldiacylglycerol (n-C18_3) [cytosol] + 1e-06 Sulfoquinovosyldiacylglycerol (n-C18_4) [cytosol] + 9.8267e-05 Succinyl-CoA [cytosol] + 0.00022333 Tetrahydrofolate [cytosol] + 0.25278 L-Threonine [cytosol] + 0.071297 L-Tryptophan [cytosol] + 0.13426 L-Tyrosine [cytosol] + 5.353e-05 di-trans,poly-cis-Undecaprenyl diphosphate [cytosol] + 0.13735 UTP [cytosol] + 0.31019 L-Valine [cytosol] + 0.0029056 Zeaxanthin [cytosol] + 0.003008 Zinc cation [cytosol] => 39.21 ADP [cytosol] + Biomass [cytosol] + 39.21 H+ [cytosol] + 39.2062 Orthophosphate [cytosol] + 0.63107 Diphosphate [cytosol]